Glyoxylate metabolism in Chlamydomonas reinhardtii
Subsystem of model_merged_ori (HerbertYao/algal-pcFBA), a genome-scale metabolic model of Chlamydomonas reinhardtii. It holds 18 reactions and 27 genes.

1. 2-hydroxy-3-oxopropionate reductase, EC 1.1.1, 1.1.1.60
   (R)-Glycerate [mitochondria] + Nicotinamide adenine dinucleotide [mitochondria] + 4.2735 enzyme_HOXPRm ⇌ 2-Hydroxy-3-oxopropanoate [mitochondria] + H+ [mitochondria] + Nicotinamide adenine dinucleotide - reduced [mitochondria] + 4.2735 enzyme_HOXPRm_rev
   Genes: Cre11.g467617

2. ATP citrate synthase
   ATP [cytosol] + Citrate [cytosol] + Coenzyme A [cytosol] + 4.2735 enzyme_ATPCS → Acetyl-CoA [cytosol] + ADP [cytosol] + Oxaloacetate [cytosol] + Phosphate [cytosol] + 4.2735 enzyme_ATPCS_rev
   Genes: Cre02.g088600 and Cre05.g241850

3. Arylformamidase, EC 3.5.1.9
   H2O [cytosol] + L-Formylkynurenine [cytosol] + 4.2735 enzyme_FKYNH → Formate [cytosol] + H+ [cytosol] + L-Kynurenine [cytosol] + 4.2735 enzyme_FKYNH_rev
   Genes: Cre02.g119050 or Cre02.g119100

4. Formate--tetrahydrofolate ligase
   ATP [cytosol] + Formate [cytosol] + 5,6,7,8-Tetrahydrofolate [cytosol] + 4.2735 enzyme_FTHFL → 10-Formyltetrahydrofolate [cytosol] + ADP [cytosol] + Phosphate [cytosol] + 4.2735 enzyme_FTHFL_rev
   Genes: Cre13.g566000

5. Formyltetrahydrofolate deformylase
   10-Formyltetrahydrofolate [cytosol] + H2O [cytosol] + 4.2735 enzyme_FTHDF → Formate [cytosol] + H+ [cytosol] + 5,6,7,8-Tetrahydrofolate [cytosol] + 4.2735 enzyme_FTHDF_rev
   Genes: Cre10.g430450

6. Formamidase, glyoxysomal, EC 3.5.1.49
   Formamide [glyoxysome] + H2O [glyoxysome] + 4.2735 enzyme_FORAMDx → Formate [glyoxysome] + Ammonium [glyoxysome] + 4.2735 enzyme_FORAMDx_rev
   Genes: Cre16.g691750

7. Glycerate dehydrogenase
   Glyoxylate [cytosol] + H+ [cytosol] + Nicotinamide adenine dinucleotide - reduced [cytosol] + 4.2735 enzyme_GLYCLTD → Glycolate [cytosol] + Nicotinamide adenine dinucleotide [cytosol] + 4.2735 enzyme_GLYCLTD_rev
   Genes: Cre06.g295450 or Cre01.g019100 or Cre06.g278148

8. Glycerate dehydrogenase
   H+ [cytosol] + Hydroxypyruvate [cytosol] + Nicotinamide adenine dinucleotide - reduced [cytosol] + 4.2735 enzyme_GLYDH → (R)-Glycerate [cytosol] + Nicotinamide adenine dinucleotide [cytosol] + 4.2735 enzyme_GLYDH_rev
   Genes: Cre06.g295450 or Cre01.g019100 or Cre06.g278148

9. Glycerate kinase, EC 2.7.1.31
   ATP [cytosol] + (R)-Glycerate [cytosol] + 4.2735 enzyme_GLYCK → 3-Phospho-D-glycerate [cytosol] + ADP [cytosol] + H+ [cytosol] + 4.2735 enzyme_GLYCK_rev
   Genes: Cre12.g542300

10. Isocitrate lyase, EC 4.1.3.1
   Isocitrate [mitochondria] + 4.2735 enzyme_ICL → Glyoxylate [mitochondria] + Succinate [mitochondria] + 4.2735 enzyme_ICL_rev
   Genes: Cre03.g200250 or Cre06.g282800

11. malate synthase, mitochondrial, EC 2.3.3.9
   Acetyl-CoA [mitochondria] + Glyoxylate [mitochondria] + H2O [mitochondria] + 4.2735 enzyme_MALSm → Coenzyme A [mitochondria] + H+ [mitochondria] + L-Malate [mitochondria] + 4.2735 enzyme_MALSm_rev
   Genes: Cre03.g144807

12. Methenyltetrahydrofolate cyclohydrolase, EC 1.5.1.15, 3.5.4.9
   10-Formyltetrahydrofolate [glyoxysome] + H+ [glyoxysome] + 4.2735 enzyme_MTHFCx → H2O [glyoxysome] + 5,10-Methenyltetrahydrofolate [glyoxysome] + 4.2735 enzyme_MTHFCx_rev
   Genes: Cre03.g162650 or Cre03.g182450 or Cre17.g698450

13. Phosphoglycolate phosphatase, glyoxysomal, EC 3.1.3.18
   2-Phosphoglycolate [glyoxysome] + H2O [glyoxysome] + 4.2735 enzyme_PGLYCPx → Glycolate [glyoxysome] + Phosphate [glyoxysome] + 4.2735 enzyme_PGLYCPx_rev
   Genes: Cre03.g168700

14. (S)-2-hydroxy-acid oxidase
   Glycolate [glyoxysome] + O2 [glyoxysome] + 4.2735 enzyme_HDAO10x → Glyoxylate [glyoxysome] + Hydrogen peroxide [glyoxysome] + 4.2735 enzyme_HDAO10x_rev
   Genes: Cre03.g171300

15. malate synthase, glyoxysomal
   Acetyl-CoA [glyoxysome] + Glyoxylate [glyoxysome] + H2O [glyoxysome] + 4.2735 enzyme_MALSx → Coenzyme A [glyoxysome] + H+ [glyoxysome] + L-Malate [glyoxysome] + 4.2735 enzyme_MALSx_rev
   Genes: Cre03.g144807

16. acetyl-CoA synthetase, EC 6.2.1.1
   Acetate [cytosol] + ATP [cytosol] + Coenzyme A [cytosol] + 4.2735 enzyme_ACS → Acetyl-CoA [cytosol] + AMP [cytosol] + Diphosphate [cytosol] + 4.2735 enzyme_ACS_rev
   Genes: Cre01.g071662

17. (FeFe)-hydrogenase, cytoplasm, EC 1.12.7.2, 1.12.99.-
   2 Reduced ferredoxin [cytosol] + 4.2735 enzyme_HYDA ⇌ 2 Oxidized ferredoxin [cytosol] + 2 H+ [cytosol] + H2 [cytosol] + 4.2735 enzyme_HYDA_rev
   Genes: (Cre03.g199800 or Cre09.g396600) and (Cre01.g006100 or Cre12.g487900 or Cre06.g291650)

18. (FeFe)-hydrogenase, mitochondria, EC 1.12.7.2, 1.12.99.-
   2 Reduced ferredoxin [mitochondria] + 4.2735 enzyme_HYDAm ⇌ 2 Oxidized ferredoxin [mitochondria] + 2 H+ [mitochondria] + H2 [mitochondria] + 4.2735 enzyme_HYDAm_rev
   Genes: (Cre03.g199800 or Cre09.g396600) and Cre12.g559950